Phosphatidylcholine Biosynthesis PC(20:5(5Z,8Z,11Z,14Z,17Z)/14:1(9Z)) (PW168262)

Organism: Rattus norvegicus
Category: Metabolic
Propagated by homology from PW015638

Reactions among these elements:
1. Ethanolamine + Adenosine triphosphate => O-Phosphoethanolamine + Adenosine diphosphate + Hydrogen Ion; enzyme: Choline/ethanolamine kinase (Chka)
2. Cytidine triphosphate + O-Phosphoethanolamine => Pyrophosphate + CDP-ethanolamine; enzyme: Ethanolamine-phosphate cytidylyltransferase (Pcyt2)
3. CDP-ethanolamine + DG(20:5(5Z,8Z,11Z,14Z,17Z)/14:1(9Z)/0:0) => Cytidine monophosphate + PE(20:5(5Z,8Z,11Z,14Z,17Z)/14:1(9Z)); enzyme: Choline/ethanolaminephosphotransferase
4. S-Adenosylmethionine + PE(20:5(5Z,8Z,11Z,14Z,17Z)/14:1(9Z)) => S-Adenosylhomocysteine + PE-NMe(20:5(5Z,8Z,11Z,14Z,17Z)/14:1(9Z)); enzyme: Phosphatidylethanolamine N-methyltransferase
5. PE-NMe(20:5(5Z,8Z,11Z,14Z,17Z)/14:1(9Z)) + S-Adenosylmethionine => PE-NMe2(20:5(5Z,8Z,11Z,14Z,17Z)/14:1(9Z)) + S-Adenosylhomocysteine; enzyme: Phosphatidylethanolamine N-methyltransferase
6. S-Adenosylmethionine + PE-NMe2(20:5(5Z,8Z,11Z,14Z,17Z)/14:1(9Z)) => S-Adenosylhomocysteine + PC(20:5(5Z,8Z,11Z,14Z,17Z)/14:1(9Z)); enzyme: Phosphatidylethanolamine N-methyltransferase
7. Choline + Adenosine triphosphate => Phosphorylcholine + Adenosine diphosphate; enzyme: Choline/ethanolamine kinase (Chka)
8. Phosphorylcholine + Cytidine triphosphate + Hydrogen Ion => CDP-Choline + Pyrophosphate; enzyme: Choline-phosphate cytidylyltransferase (Pcyt1a)
9. CDP-Choline + DG(20:5(5Z,8Z,11Z,14Z,17Z)/14:1(9Z)/0:0) => Cytidine monophosphate + Hydrogen Ion + PC(20:5(5Z,8Z,11Z,14Z,17Z)/14:1(9Z)); enzyme: Choline/ethanolaminephosphotransferase
10. Phosphorylcholine => CDP-Choline; enzyme: Choline-phosphate cytidylyltransferase A (Pcyt2)
11. PS(20:5(5Z,8Z,11Z,14Z,17Z)/14:1(9Z)) => PE(20:5(5Z,8Z,11Z,14Z,17Z)/14:1(9Z)) + Carbon dioxide; enzyme: Phosphatidylserine decarboxylase

Proteins:
Ethanolamine-phosphate cytidylyltransferase (Pcyt2, Q6AZ30); Ethanolamine-phosphate cytidylyltransferase (Pcyt2, O88637); Phosphatidylethanolamine N-methyltransferase (Pemt, Q08388); Phosphatidylethanolamine N-methyltransferase (Pemt, Q5BK89); Choline-phosphate cytidylyltransferase; Choline/ethanolamine kinase; Choline/EthanolaminePhosphoTransferase

Genes in the diagram:
Pcyt1b, Etnk2, Selenoi, Pisd

Metabolites:
Adenosine diphosphate; Adenosine triphosphate; Carbon dioxide; CDP-Choline; CDP-ethanolamine; Choline; Cytidine monophosphate; Cytidine triphosphate; DG(20:5(5Z,8Z,11Z,14Z,17Z)/14:1(9Z)/0:0); Ethanolamine; Hydrogen Ion; O-Phosphoethanolamine; PC(20:5(5Z,8Z,11Z,14Z,17Z)/14:1(9Z)); PE(20:5(5Z,8Z,11Z,14Z,17Z)/14:1(9Z)); PE-NMe(20:5(5Z,8Z,11Z,14Z,17Z)/14:1(9Z)); PE-NMe2(20:5(5Z,8Z,11Z,14Z,17Z)/14:1(9Z)); Phosphorylcholine; PS(20:5(5Z,8Z,11Z,14Z,17Z)/14:1(9Z)); Pyrophosphate; S-Adenosylhomocysteine; S-Adenosylmethionine

Description:
Phosphatidylcholines (PC) are a class of phospholipids that incorporate a phosphocholine headgroup into a diacylglycerol backbone. They are the most abundant phospholipid in eukaryotic cell membranes and has both structural and signalling roles. In eukaryotes, there exist two phosphatidylcholine biosynthesis pathways: the Kennedy pathway and the methylation pathway. The Kennedy pathway begins with the direct phosphorylation of free choline into phosphocholine followed by conversion into CDP-choline and subsequently phosphatidylcholine. It is the major synthesis route in animals. The methylation pathway involves the 3 successive methylations of phosphatidylethanolamine to form phosphatidylcholine. The first reaction of the Kennedy pathway involves the cytosol-localized enzyme choline/ethanolamine kinase catalyzing the conversion of choline into phosphocholine. Second, choline-phosphate cytidylyltransferase, localized to the endoplasmic reticulum membrane, catalyzes the conversion of phosphocholine to CDP-choline. Last, choline/ethanolaminephosphotransferase catalyzes phosphatidylcholine biosynthesis from CDP-choline. It requires either magnesium or manganese ions as cofactors. A parallel Kennedy pathway forms phosphatidylethanolamine from ethanolamine - the only difference being a different enzyme, ethanolamine-phosphate cytidylyltransferase, catalyzing the second step. Phosphatidylethanolamine is also synthesized from phosphatidylserine in the mitochondrial membrane by phosphatidylserine decarboxylase. Phosphatidylethanolamine funnels into the methylation pathway in which phosphatidylethanolamine N-methyltransferase (PEMT) then catalyzes three sequential N-methylation steps to convert phosphatidylethanolamine to phosphatidylcholine. PEMT uses S-adenosyl-L-methionine as a methyl donor.